tissueModel_scramble (opencobra/cobratoolbox): C5-Branched dibasic acid metabolism
Organism: Homo sapiens
4 reactions and 3 genes.

- CoA + GTP C10H12N5O14P3 + Itaconate C5H4O4 ⇌ GDP C10H12N5O11P2 + Itaconyl CoA C26H35N7O19P3S + Phosphate in the mitochondrion. Itaconate--CoA ligase (GDP-forming), mitochondrial (EC 6.2.1.4), encoded by SUCLG1 and SUCLG2.
- ATP C10H12N5O13P3 + CoA + Itaconate C5H4O4 ⇌ ADP C10H12N5O10P2 + Itaconyl CoA C26H35N7O19P3S + Phosphate in the mitochondrion. Itaconate  CoA ligase  ADP forming   mitochondrial (EC 6.2.1.5), encoded by SUCLG1 and SUCLA2.
- ATP C10H12N5O13P3 + CoA + Mesaconate;(E)-2-Methyl-2-butenedioic acid ⇌ ADP C10H12N5O10P2 + Mesaconyl-CoA + Phosphate in the mitochondrion. Mesaconate--CoA ligase (ADP-forming), mitochondrial, encoded by SUCLG1 and SUCLA2.
- CoA + GTP C10H12N5O14P3 + Mesaconate;(E)-2-Methyl-2-butenedioic acid ⇌ GDP C10H12N5O11P2 + Mesaconyl-CoA + Phosphate in the mitochondrion. Mesaconate--CoA ligase (GDP-forming), encoded by SUCLG1 and SUCLG2.